Protein export - Sphingobium fuliginis ATCC 27551
KEGG pathway sufl03060
Organism: Sphingobium fuliginis ATCC 27551 (Prokaryotes > Bacteria > Alphaproteobacteria > Sphingobium)
Projected from a reference pathway through KEGG orthologs, so not all of it need apply to this organism.
Only part of this genome's gene assignments is listed here.
Class: Genetic Information Processing > Folding, sorting and degradation

[Genes]
* ffs (FIL70_05575): signal recognition particle 4.5S RNA [K01983]
* secA (FIL70_07130): preprotein translocase subunit SecA [K03070; EC 7.4.2.8]
* secB (FIL70_00055): protein-export chaperone SecB [K03071]
* secD (FIL70_16960): preprotein translocase subunit SecD [K03072]
* secE (FIL70_00495): preprotein translocase subunit SecE [K03073]
* secF (FIL70_16965): preprotein translocase subunit SecF [K03074]
* secY (FIL70_17330): preprotein translocase subunit SecY [K03076]
* lepB (FIL70_17885): signal peptidase I [K03100; EC 3.4.21.89]
* lspA (FIL70_09405): signal peptidase II [K03101; EC 3.4.23.36]
* lspA (FIL70_24315): signal peptidase II [K03101; EC 3.4.23.36]
* ftsY (FIL70_11170): fused signal recognition particle receptor [K03110]
* tatC (FIL70_12515): sec-independent protein translocase protein TatC [K03118]
* yajC (FIL70_16955): preprotein translocase subunit YajC [K03210]
* yidC (FIL70_18325): YidC/Oxa1 family membrane protein insertase [K03217]
